One subsystem of SRR9222194.asm1 (Gibbons-Lab/2021_microbiome_course_data), a genome-scale metabolic model of an organism or community that the file does not name: 45 reactions and 28 genes.
The model file names no subsystems; reactions are grouped by the subsystem or pathway that their identifiers have in BiGG, VMH, KEGG or MetaCyc, so a group may be only a fragment of its pathway.

1. L arabinitol transport via passive diffusion
   L Arabinitol [extracellular space] <-> L Arabinitol [cytosol]

2. Acetaldehyde reversible transport
   Acetaldehyde [extracellular space] <-> Acetaldehyde [cytosol]
   Genes: none (spontaneous)

3. Transport of N-Acetyl-L-Glutamate, Diffusion
   N-Acetyl-L-glutamate [cytosol] <-> N-Acetyl-L-glutamate [extracellular space]

4. L alanine reversible transport via proton symport
   L-Alanine [extracellular space] + H+ [extracellular space] -> L-Alanine [cytosol] + H+ [cytosol]
   Genes: k141_810_124

5. Alanine-Sodium symporter
   L-Alanine [extracellular space] + Sodium [extracellular space] -> L-Alanine [cytosol] + Sodium [cytosol]
   Genes: k141_403_202 or k141_650_157 or k141_810_124 or k141_810_129

6. L arganine reversible transport via proton symport
   L-Arginine [extracellular space] + H+ [extracellular space] -> L-Arginine [cytosol] + H+ [cytosol]
   Genes: k141_403_202

7. ARGtiDF
   L-Arginine [extracellular space] <-> L-Arginine [cytosol]
   Genes: k141_403_202

8. L-asparagine transport in via sodium symport
   L-Asparagine [extracellular space] + Sodium [extracellular space] -> L-Asparagine [cytosol] + Sodium [cytosol]
   Genes: k141_810_129

9. Benzoate transport (diffusion)
   Benzoate [extracellular space] <-> Benzoate [cytosol]
   Genes: none (spontaneous)

10. CAATPS
   ATP [cytosol] + 2 Calcium [cytosol] + H2O [cytosol] -> ADP [cytosol] + 2 Calcium [extracellular space] + H+ [extracellular space] + Phosphate [cytosol]
   Genes: k141_681_180

11. CO2 transporter via diffusion
   CO2 [extracellular space] <-> CO2 [cytosol]
   Genes: k141_804_20 (can also be spontaneous)

12. Cytidine transport in via sodium symport
   Cytidine [extracellular space] + Sodium [extracellular space] -> Cytidine [cytosol] + Sodium [cytosol]
   Genes: k141_804_30

13. Deoxyadenosine transport in via proton symport
   Deoxyadenosine [extracellular space] + H+ [extracellular space] -> Deoxyadenosine [cytosol] + H+ [cytosol]
   Genes: k141_804_30

14. Deoxycytidine transport in via proton symport
   Deoxycytidine [extracellular space] + H+ [extracellular space] -> Deoxycytidine [cytosol] + H+ [cytosol]
   Genes: k141_804_30

15. Deoxyribose transport via ABC system
   ATP [cytosol] + Deoxyribose [extracellular space] + H2O [cytosol] -> ADP [cytosol] + Deoxyribose [cytosol] + H+ [cytosol] + Phosphate [cytosol]
   Genes: k141_552_49

16. Deoxyuridine transport in via proton symport
   Deoxyuridine [extracellular space] + H+ [extracellular space] -> Deoxyuridine [cytosol] + H+ [cytosol]
   Genes: k141_804_30

17. Iron  II  transport
   Fe2+ [extracellular space] -> Fe2+ [cytosol]
   Genes: k141_279_91 or k141_403_250 or k141_462_28 or k141_650_126 or k141_795_216

18. D-glucose transport in via proton symport
   D-Glucose [extracellular space] + H+ [extracellular space] -> D-Glucose [cytosol] + H+ [cytosol]
   Genes: k141_279_114

19. Glyceraldehyde facilitated diffusion
   D-Glyceraldehyde [extracellular space] <-> D-Glyceraldehyde [cytosol]
   Genes: k141_804_20

20. Glycerol transport via channel
   Glycerol [cytosol] <-> Glycerol [extracellular space]
   Genes: k141_804_20

21. Glycine reversible transport via proton symport
   Glycine [extracellular space] + H+ [extracellular space] -> Glycine [cytosol] + H+ [cytosol]
   Genes: k141_810_124

22. Glycine transport via sodium symport
   Glycine [extracellular space] + Sodium [extracellular space] -> Glycine [cytosol] + Sodium [cytosol]
   Genes: k141_650_157 or k141_810_129

23. Guanine transport
   Guanine [extracellular space] <-> Guanine [cytosol]
   Genes: k141_650_115

24. H2O transport via diffusion
   H2O [extracellular space] <-> H2O [cytosol]
   Genes: k141_804_20 (can also be spontaneous)

25. Potassium reversible transport  via proton symport
   H+ [extracellular space] + Potassium [extracellular space] -> H+ [cytosol] + Potassium [cytosol]
   Genes: k141_650_58

26. Lactose transport via proton symport
   H+ [extracellular space] + Lactose [extracellular space] -> H+ [cytosol] + Lactose [cytosol]

27. LYStiDF
   L-Lysine [extracellular space] <-> L-Lysine [cytosol]
   Genes: k141_403_202

28. D mannose transport in via proton symport
   H+ [extracellular space] + D-Mannose [extracellular space] -> H+ [cytosol] + D-Mannose [cytosol]
   Genes: k141_650_54

29. Sodium transport (uniport)
   Sodium [extracellular space] -> Sodium [cytosol]
   Genes: k141_375_234

30. Sodium proton antiporter  HNA is 11
   H+ [extracellular space] + Sodium [cytosol] -> H+ [cytosol] + Sodium [extracellular space]
   Genes: k141_212_48 or k141_375_234 or k141_395_143 or k141_395_144 or k141_403_46 or k141_422_21 or k141_747_158

31. Nicotinamide acid uptake
   Nicotinamide [extracellular space] <-> Nicotinamide [cytosol]

32. NO transport (diffusion)
   Nitric oxide [extracellular space] <-> Nitric oxide [cytosol]

33. Octadecenoate  n C181  transport in via uniport
   Octadecenoate (n-C18:1) [extracellular space] <-> Octadecenoate (n-C18:1) [cytosol]

34. Ornithine transport via diffusion
   Ornithine [extracellular space] <-> Ornithine [cytosol]
   Genes: k141_403_202

35. Heme transport
   Protoheme [extracellular space] <-> Protoheme [cytosol]

36. Phosphate reversible transport via symport
   H+ [extracellular space] + Phosphate [extracellular space] -> H+ [cytosol] + Phosphate [cytosol]
   Genes: k141_650_149

37. L proline reversible transport via proton symport
   H+ [extracellular space] + L-Proline [extracellular space] -> H+ [cytosol] + L-Proline [cytosol]
   Genes: k141_795_117

38. Spermidine transport in via proton antiport
   H+ [extracellular space] + Spermidine [cytosol] -> H+ [cytosol] + Spermidine [extracellular space]

39. Succinate transport via proton symport
   H+ [extracellular space] + Succinate [extracellular space] -> H+ [cytosol] + Succinate [cytosol]
   Genes: k141_456_27

40. Thymidine transport in via sodium symport
   Sodium [extracellular space] + Thymidine [extracellular space] -> Sodium [cytosol] + Thymidine [cytosol]
   Genes: k141_804_30

41. Thymine reversible transport via facilated diffusion
   Thymine [extracellular space] <-> Thymine [cytosol]
   Genes: k141_650_115

42. Uracil transport via facilated diffusion
   Uracil [extracellular space] <-> Uracil [cytosol]
   Genes: k141_650_115

43. Urea transport via facilitate diffusion
   Urea [extracellular space] <-> Urea [cytosol]
   Genes: k141_804_20

44. Uridine transport in via proton symport
   H+ [extracellular space] + Uridine [extracellular space] -> H+ [cytosol] + Uridine [cytosol]
   Genes: k141_804_30

45. D xylose reversible transport
   D-Xylose [extracellular space] <-> D-Xylose [cytosol]
   Genes: k141_279_68

Genes: k141_810_124, k141_403_202, k141_650_157, k141_810_129, k141_681_180, k141_804_20, k141_804_30, k141_552_49, k141_279_91, k141_403_250, k141_462_28, k141_650_126, k141_795_216, k141_279_114, k141_650_115, k141_650_58, k141_650_54, k141_375_234, k141_212_48, k141_395_143, k141_395_144, k141_403_46, k141_422_21, k141_747_158, k141_650_149, k141_795_117, k141_456_27, k141_279_68

Subsystem: Transport, extracellular